Triacylglycerol metabolism TG(12:0/18:0/20:0) (PW007777)

Organism: Saccharomyces cerevisiae S288C
Source: YMDB

Reactions of these enzymes among the pathway's metabolites:
1. DG(12:0/20:0/0:0) + Cytidine triphosphate => PA(12:0/20:0) + Hydrogen Ion + CDP; enzyme: CTP-dependent diacylglycerol kinase 1 (DGK1)
2. PA(12:0/20:0) + Water => DG(12:0/20:0/0:0) + Phosphate; enzyme: Phosphatidic acid phosphohydrolase 1 (PAH1)
3. DG(12:0/20:0/0:0) + water => hydron + Palmitic acid + MG(18:0/0:0/0:0); enzyme: Lipase 3 (TGL3)
4. MG(18:0/0:0/0:0) + water => Palmitic acid + hydron + Glycerol; enzyme: Monoglyceride lipase (YJU3)

Proteins:
Diacylglycerol O-acyltransferase 1 (DGA1, YOR245C, Q08650); Probable 1-acyl-sn-glycerol-3-phosphate acyltransferase (SLC1, YDL052C, P33333); Glycerol-3-phosphate O-acyltransferase 1 (GPT1, YBL011W, P32784); Glycerol-3-phosphate O-acyltransferase 2 (GPT2, YKR067W, P36148); Lysophospholipid acyltransferase (ALE1, YOR175C, Q08548); CTP-dependent diacylglycerol kinase 1 (DGK1, YOR311C, Q12382); Sterol esterase TGL1 (TGL1, YKL140W, P34163); Lipase 2 (TGL2, YDR058C, P54857); Lipase 3 (TGL3, YMR313C, P40308); Lipase 5 (TGL5, YOR081C, Q12043); Lipase 4 (TGL4, YKR089C, P36165); Monoglyceride lipase (YJU3, YKL094W, P28321); Phosphatidic acid phosphohydrolase 1 (PAH1, YMR165C, P32567); Lysophosphatidic acid:oleoyl-CoA acyltransferase 1 (LOA1, YPR139C, Q06508)

Metabolites:
Coenzyme A; CDP; Palmitic acid; Glycerol 3-phosphate; Cytidine triphosphate; Glycerol; cerotic acid; hydron; water; phosphate; PA(16:0/16:1(9Z)); DG(12:0/20:0/0:0); LPA(12:0/0:0); MG(18:0/0:0/0:0); PA(12:0/20:0); TG(12:0/18:0/20:0)